One subsystem of 208224.0 (lanl/friendlyNets), a genome-scale metabolic model of Enterobacter kobei: 3 reactions and 4 genes.
The model file names no subsystems; reactions are grouped by the subsystem or pathway that their identifiers have in BiGG, VMH, KEGG or MetaCyc, so a group may be only a fragment of its pathway.

reaction | equation | compartment | EC | gene rule | PMID
ATP:acetate phosphotransferase | ATP + Acetate <-> Acetylphosphate + ADP | cytosol | 2.7.2.1, 2.7.2.15 | ackA [WP_014884643.1] or WP_014885342.1 | -
acetyl-CoA:phosphate acetyltransferase | Phosphate + Acetyl-CoA <-> CoA + Acetylphosphate | cytosol | 2.3.1.8 | WP_023330971.1 | -
Taurine, 2-oxoglutarate:O2 oxidoreductase (sulfite-forming) | O2 + 2-Oxoglutarate + Taurine -> CO2 + Succinate + Sulfite + Aminoacetaldehyde | cytosol | 1.14.11.17 | WP_014882719.1 | -

Subsystem: Taurine and hypotaurine metabolism